AGORA2 Bacillus cereus BAG6O 1: Nucleotide interconversion
Organism: Bacillus cereus BAG6O 1
78 reactions and 80 genes.

1. 2,3-Cyclic UMP 3-nucleotidohydrolase, EC 3.1.4.16
   2,3-cyclic UMP(1-) + H2O => 3-UMP(2-) + H+  (cytosol)
   Genes: IEK_RS07080 or WP_001075251.1 or IEK_RS09455 or IEK_RS13815 or WP_002038889.1 or WP_000748632.1

2. 2,3-Cyclic CMP 3-nucleotidohydrolase, EC 3.1.4.16
   2,3-Cyclic CMP + H2O => 3-cmp + H+  (cytosol)
   Genes: WP_000748632.1 or WP_002038889.1 or IEK_RS13815 or IEK_RS09455 or WP_001075251.1 or IEK_RS07080

3. 2,3-Cyclic AMP 3-nucleotidohydrolase, EC 3.1.4.16
   2,3-Cyclic AMP + H2O => 3-AMP(2-) + H+  (cytosol)
   Genes: WP_001075251.1 or IEK_RS07080 or WP_000748632.1 or WP_002038889.1 or IEK_RS13815 or IEK_RS09455

4. 2,3-Cyclic GMP 3-nucleotidohydrolase, EC 3.1.4.16
   2,3-Cyclic GMP + H2O => 3-GMP + H+  (cytosol)
   Genes: IEK_RS09455 or IEK_RS13815 or WP_002038889.1 or WP_000748632.1 or IEK_RS07080 or WP_001075251.1

5. Adenylate Kinase, EC 2.7.4.3
   AMP + ATP <=> 2 ADP  (cytosol)
   Genes: 1053192.3.5242_17.peg

6. Adentylate Kinase (GTP), EC 2.7.4.10, 2.7.4.4
   AMP + GTP <=> ADP + GDP  (cytosol)
   Genes: 1053192.3.5242_17.peg

7. Adenylate Cyclase, EC 4.6.1.1
   ATP => 3,5-cyclic AMP(1-) + Diphosphate  (cytosol)
   Genes: IEK_RS21045 or IEK_RS21045

8. ADPribose Diphosphatase, EC 3.6.1.13
   ADPribose + H2O => AMP + 2 H+ + alpha-D-Ribose 5-phosphate  (cytosol)
   Genes: IEK_RS07220 or WP_000067046.1 or WP_000153580.1

9. 3, 5-Bisphosphate Nucleotidase, EC 3.1.3.7, 3.1.3.97
   H2O + adenosine 3,5-bismonophosphate(4-) => AMP + phosphate  (cytosol)

10. ATPcytidine 5-Phosphotransferase, EC 2.7.1.213, 2.7.1.48
   ATP + Cytidine => ADP + CMP + H+  (cytosol)
   Genes: IEK_RS05720 or (IEK_RS12470 or IEK_RS12220 or WP_000107737.1 or WP_000537080.1 or WP_001080560.1)

11. cytidine kinase (GTP), EC 2.7.1.213, 2.7.1.48
   Cytidine + GTP => CMP + GDP + H+  (cytosol)
   Genes: IEK_RS05720 or (WP_001080560.1 or WP_000537080.1 or WP_000107737.1 or IEK_RS12220 or IEK_RS12470)

12. Cytidylate Kinase (CMP), EC 2.7.4.14, 2.7.4.25
   ATP + CMP <=> ADP + CDP  (cytosol)
   Genes: WP_000361259.1 or IEK_RS19530

13. adenylate kinase (CTP)
   AMP + CTP <=> ADP + CDP  (cytosol)
   Genes: 1053192.3.5242_17.peg

14. Nucleoside-Diphosphate Kinase (ATP:CDP), EC 2.7.4.6
   ATP + CDP <=> ADP + CTP  (cytosol)
   Genes: IEK_RS19440 or WP_000415890.1

15. ribonucleoside-triphosphate reductase (CTP), EC 1.17.4.2
   CTP + Reduced thioredoxin => dCTP + H2O + Oxidized thioredoxin  (cytosol)
   Genes: IEK_RS09855 or WP_000941742.1

16. adenylate kinase (dCTP)
   AMP + dCTP <=> ADP + dCDP  (cytosol)
   Genes: 1053192.3.5242_17.peg

17. Cytidylate Kinase (dCMP), EC 2.7.4.13, 2.7.4.14, 2.7.4.25
   ATP + dCMP <=> ADP + dCDP  (cytosol)
   Genes: WP_000361259.1 or IEK_RS19530

18. Nucleoside-Diphosphate Kinase (ATP:dCDP), EC 2.7.4.6
   ATP + dCDP <=> ADP + dCTP  (cytosol)
   Genes: IEK_RS19440 or WP_000415890.1

19. Ribonucleoside-Diphosphate Reductase (CDP), EC 1.17.4.1
   CDP + Reduced thioredoxin => dCDP + H2O + Oxidized thioredoxin  (cytosol)
   Genes: unknown gene and (IEK_RS20280 or IEK_RS27375 or IEK_RS28255) and IEK_RS20265

20. Deoxyuridine Kinase (ATP:Deoxyuridine), EC 2.7.1.145, 2.7.1.21
   ATP + Deoxyuridine => ADP + dUMP + H+  (cytosol)
   Genes: (WP_000280856.1 or IEK_RS01190) or WP_000380522.1

21. Thymidylate Synthase, EC 2.1.1.45
   dUMP + 5,10-Methylenetetrahydrofolate => 7,8-Dihydrofolate + dTMP  (cytosol)
   Genes: 1053192.3.3336_20.peg

22. DTMP Kinase, EC 2.7.4.12, 2.7.4.13, 2.7.4.9
   ATP + dTMP => ADP + dTDP  (cytosol)
   Genes: IEK_RS00255 or WP_000677211.1

23. adenylate kinase (dTTP)
   AMP + dTTP <=> ADP + dTDP  (cytosol)
   Genes: 1053192.3.5242_17.peg

24. Nucleoside-Diphosphate Kinase (ATP:dTDP), EC 2.7.4.6
   ATP + dTDP <=> ADP + dTTP  (cytosol)
   Genes: IEK_RS19440 or WP_000415890.1

25. ATP:dUMP Phosphotransferase, EC 3.2.1.18
   ATP + dUMP <=> ADP + dUDP  (cytosol)
   Genes: (IEK_RS08375 or WP_001257739.1) or WP_000677211.1

26. adenylate kinase (dUTP)
   AMP + dUTP <=> ADP + dUDP  (cytosol)
   Genes: 1053192.3.5242_17.peg

27. Nucleoside-Diphosphate Kinase (ATP:dUDP), EC 2.7.4.6
   ATP + dUDP <=> ADP + dUTP  (cytosol)
   Genes: IEK_RS19440 or WP_000415890.1

28. Deoxyuridine Phosphorylase, EC 2.4.2.1, 2.4.2.2, 2.4.2.3, 2.4.2.4
   Deoxyuridine + phosphate <=> 2-Deoxy-D-ribose 1-phosphate + uracil  (cytosol)
   Genes: (IEK_RS19695 or IEK_RS03025 or IEK_RS07260) or (IEK_RS07265 or WP_001243092.1 or WP_002093789.1 or IEK_RS17970) or (WP_000110704.1 or WP_001078444.1)

29. Inosine hydrolase, EC 3.2.2.8
   H2O + Inosine => Hypoxanthine + D-ribose  (cytosol)
   Genes: (IEK_RS27810 or IEK_RS02215 or IEK_RS15690 or IEK_RS10105 or IEK_RS13085 or WP_001223668.1 or WP_001125061.1 or IEK_RS14085) or WP_001114490.1

30. Hypoxanthine:Oxygen Oxidoreductase, EC 1.17.3.2
   H2O + Hypoxanthine + O2 => Hydrogen peroxide + Xanthine  (cytosol)
   Genes: WP_000941742.1

31. Purine-Nucleoside Phosphorylase (Xanthosine), EC 2.4.2.-, 2.4.2.1
   phosphate + xanthosine <=> alpha-D-Ribose 1-phosphate + Xanthine  (cytosol)
   Genes: (IEK_RS07260 or IEK_RS03025 or IEK_RS19695) or (WP_001078444.1 or WP_000110704.1)

32. Purine-Nucleoside Phosphorylase (Adenosine), EC 2.4.2.1
   Adenosine + phosphate <=> Adenine + alpha-D-Ribose 1-phosphate  (cytosol)
   Genes: (IEK_RS07260 or IEK_RS03025 or IEK_RS19695) or (WP_000110704.1 or WP_001078444.1)

33. adenine deaminase, EC 3.5.4.2
   Adenine + H2O + H+ => Hypoxanthine + Ammonium  (cytosol)
   Genes: IEK_RS12390 or WP_000437101.1

34. Nucleoside-Diphosphate Kinase (ATP:GDP), EC 2.7.4.6
   ATP + GDP <=> ADP + GTP  (cytosol)
   Genes: IEK_RS19440 or WP_000415890.1

35. Nucleoside-Diphosphate Kinase (ATP:DIDP), EC 2.7.4.6
   ATP + dIDP <=> ADP + dITP(4-)  (cytosol)
   Genes: WP_000415890.1

36. Nucleoside-Diphosphate Kinase (ATP:UDP), EC 2.7.4.6
   ATP + UDP <=> ADP + UTP  (cytosol)
   Genes: 1053192.3.3965_16.peg

37. CTP Synthase (NH3), EC 6.3.4.2
   ATP + Ammonium + UTP => ADP + CTP + 2 H+ + phosphate  (cytosol)
   Genes: (IEK_RS01150 or WP_000853587.1) or (WP_000412333.1 or IEK_RS04555)

38. UTPcytidine 5-phosphotransferase, EC 2.7.1.48
   Cytidine + UTP => CMP + H+ + UDP  (cytosol)
   Genes: IEK_RS05720 or (WP_001080560.1 or WP_000537080.1 or WP_000107737.1 or IEK_RS12220 or IEK_RS12470)

39. ribonucleoside-triphosphate reductase (UTP), EC 1.17.4.2
   Reduced thioredoxin + UTP => dUTP + H2O + Oxidized thioredoxin  (cytosol)
   Genes: IEK_RS09855 or WP_000941742.1

40. Uridine triphosphate:AMP phosphotransferase, EC 2.7.4.10
   AMP + UTP <=> ADP + UDP  (cytosol)
   Genes: 1053192.3.5242_17.peg

41. ATP:nucleoside-phosphate phosphotransferase
   ATP + Nucleoside phosphate <=> ADP + Nucleoside diphosphate  (cytosol)
   Genes: WP_001257739.1 or IEK_RS08375

42. NTP phosphohydrolase
   H2O + Nucleoside triphosphate <=> H+ + Nucleoside diphosphate + phosphate  (cytosol)
   Genes: WP_000815932.1

43. 5-Nucleotidase (AMP), EC 3.1.3.5
   AMP + H2O => Adenosine + phosphate  (cytosol)
   Genes: IEK_RS11980 or IEK_RS07190

44. Adenosine Kinase, EC 2.7.1.20, 2.7.1.74
   Adenosine + ATP => ADP + AMP + H+  (cytosol)
   Genes: WP_000219292.1 or IEK_RS04785

45. Ribonucleoside-Diphosphate Reductase (ADP), EC 1.17.4.1
   ADP + Reduced thioredoxin => dADP + H2O + Oxidized thioredoxin  (cytosol)
   Genes: unknown gene and (IEK_RS27375 or IEK_RS28255 or IEK_RS20280) and IEK_RS20265

46. adenylate kinase (dATP)
   AMP + dATP <=> ADP + dADP  (cytosol)
   Genes: 1053192.3.5242_17.peg

47. guanylate kinase (GMPdATP), EC 2.7.4.8
   dATP + GMP <=> dADP + GDP  (cytosol)
   Genes: WP_001257739.1 or IEK_RS08375

48. Nucleoside-Diphosphate Kinase (ATP:dADP), EC 2.7.4.6
   ATP + dADP <=> ADP + dATP  (cytosol)
   Genes: IEK_RS19440 or WP_000415890.1

49. ATP:AMP Phosphotransferase Ec:2.7.4.11
   ATP + dAMP(2-) <=> ADP + dADP  (cytosol)
   Genes: IEK_RS25970 or WP_001048991.1

50. Ribonucleoside-Diphosphate Reductase (GDP), EC 1.17.4.1
   GDP + Reduced thioredoxin => dGDP + H2O + Oxidized thioredoxin  (cytosol)
   Genes: IEK_RS20265 and unknown gene and (IEK_RS27375 or IEK_RS28255 or IEK_RS20280)

51. adenylate kinase (dGTP)
   AMP + dGTP <=> ADP + dGDP  (cytosol)
   Genes: 1053192.3.5242_17.peg

52. Deoxyguanylate Kinase (dGMP:ATP), EC 2.7.4.12, 2.7.4.13, 2.7.4.8
   ATP + dGMP <=> ADP + dGDP  (cytosol)
   Genes: (IEK_RS08375 or WP_001257739.1) or (WP_001257739.1 or IEK_RS08375)

53. Nucleoside-Diphosphate Kinase (ATP:dGDP), EC 2.7.4.6
   ATP + dGDP <=> ADP + dGTP  (cytosol)
   Genes: IEK_RS19440 or WP_000415890.1

54. Nucleoside triphosphate tripolyhydrolase, EC 3.1.5.1
   dGTP + H2O => Deoxyguanosine + triphosphate(5-)  (cytosol)
   Genes: IEK_RS13310

55. ATP:Deoxyguanosine 5-Phosphotransferase, EC 2.7.1.113
   ATP + Deoxyguanosine => ADP + dGMP + H+  (cytosol)
   Genes: ((IEK_RS00305 or WP_000148219.1 or IEK_RS00310) and (IEK_RS00305 or IEK_RS00310)) or (IEK_RS00310 or WP_000148219.1 or IEK_RS00305)

56. 5-Nucleotidase (dGMP), EC 3.1.3.5, 3.1.3.89
   dGMP + H2O => Deoxyguanosine + phosphate  (cytosol)
   Genes: IEK_RS11980 or IEK_RS07190

57. adenylate kinase (Inorganic triphosphate), EC 2.7.4.3
   AMP + triphosphate(5-) <=> ADP + Diphosphate  (cytosol)
   Genes: IEK_RS25970 or WP_001048991.1

58. Ribonucleoside-Diphosphate Reductase (UDP), EC 1.17.4.1
   Reduced thioredoxin + UDP => dUDP + H2O + Oxidized thioredoxin  (cytosol)
   Genes: (IEK_RS20280 or IEK_RS27375 or IEK_RS28255) and unknown gene and IEK_RS20265

59. ribonucleoside-triphosphate reductase (ATP), EC 1.17.4.2
   ATP + Reduced thioredoxin => dATP + H2O + Oxidized thioredoxin  (cytosol)
   Genes: IEK_RS09855 or WP_000941742.1

60. ribonucleoside-triphosphate reductase (GTP), EC 1.17.4.2
   GTP + Reduced thioredoxin => dGTP + H2O + Oxidized thioredoxin  (cytosol)
   Genes: IEK_RS09855 or WP_000941742.1

61. Sulfate Adenylyltransferase, EC 2.7.7.4
   ATP + H+ + sulfate => 5-adenylyl sulfate(2-) + Diphosphate  (cytosol)
   Genes: 1053192.3.4705_11.peg or 1053192.3.4707_4.peg

62. Adenylyl-Sulfate Kinase, EC 2.7.1.25
   5-adenylyl sulfate(2-) + ATP => ADP + H+ + Phosphoadenosine phosphosulfate  (cytosol)
   Genes: 1053192.3.4059.peg

63. Thymidine Kinase (ATP:Thymidine), EC 2.7.1.145, 2.7.1.21
   ATP + Thymidine => ADP + dTMP + H+  (cytosol)
   Genes: (WP_000280856.1 or IEK_RS01190) or WP_000380522.1

64. UMP Kinase, EC 2.7.4.14, 2.7.4.22, 2.7.4.4
   ATP + UMP <=> ADP + UDP  (cytosol)
   Genes: (IEK_RS25970 or WP_001048991.1) or (IEK_RS08375 or WP_001257739.1)

65. Adenylosuccinate Synthase, EC 6.3.4.4
   L-aspartate + GTP + IMP => N6-(1,2-Dicarboxyethyl)-AMP + GDP + 2 H+ + phosphate  (cytosol)
   Genes: 1053192.3.96.peg

66. ITPcytidine 5-phosphotransferase, EC 2.7.4.14
   Cytidine + ITP(3-) => CMP + H+ + IDP(3-)  (cytosol)
   Genes: WP_000361259.1 or IEK_RS19530

67. Nucleoside-Diphosphate Kinase (ATP:IDP), EC 2.7.4.6
   ATP + IDP(3-) <=> ADP + ITP(3-)  (cytosol)
   Genes: IEK_RS19440 or WP_000415890.1

68. Deoxyadenosine Kinase, EC 2.7.1.145, 2.7.1.74, 2.7.1.76
   ATP + 2-deoxyadenosine => ADP + dAMP(2-) + H+  (cytosol)
   Genes: (WP_000148219.1 or IEK_RS00305 or IEK_RS00310) and (IEK_RS00310 or IEK_RS00305)

69. 5-Nucleotidase (dAMP), EC 3.1.3.5, 3.1.3.89
   dAMP(2-) + H2O => 2-deoxyadenosine + phosphate  (cytosol)
   Genes: IEK_RS07190 or IEK_RS11980

70. Guanylate Kinase (GMP:ATP), EC 2.7.4.8
   ATP + GMP <=> ADP + GDP  (cytosol)
   Genes: (IEK_RS08375 or WP_001257739.1) or (IEK_RS08375 or WP_001257739.1)

71. GMP Reductase, EC 1.7.1.7
   GMP + 2 H+ + NADPH => IMP + NADP+ + Ammonium  (cytosol)
   Genes: 1053192.3.107.peg

72. IMP Dehydrogenase, EC 1.1.1.205
   H2O + IMP + NAD+ => H+ + NADH + Xanthosine 5-phosphate  (cytosol)
   Genes: 1053192.3.5123_19.peg

73. GMP Synthase, EC 6.3.5.2
   ATP + L-glutamine + H2O + Xanthosine 5-phosphate => AMP + L-glutamate + GMP + 2 H+ + Diphosphate  (cytosol)
   Genes: 1053192.3.67_17.peg

74. 5-Nucleotidase (GMP), EC 3.1.3.5
   GMP + H2O => Guanosine + phosphate  (cytosol)
   Genes: IEK_RS11980 or IEK_RS07190

75. Guanosine ribohydrolase, EC 3.2.2.1
   Guanosine + H2O => Guanine + D-ribose  (cytosol)
   Genes: IEK_RS02215 or IEK_RS15690 or IEK_RS10105 or IEK_RS27810 or WP_001125061.1 or WP_001223668.1 or IEK_RS14085 or IEK_RS13085

76. Guanosine Aminohydrolase, EC 3.5.4.15
   Guanosine + H2O + H+ <=> Ammonium + xanthosine  (cytosol)
   Genes: IEK_RS19945 or WP_000803970.1

77. Xanthosine hydrolase, EC 3.2.2.8
   H2O + xanthosine => D-ribose + Xanthine  (cytosol)
   Genes: IEK_RS15690 or IEK_RS02215 or IEK_RS10105 or IEK_RS27810 or WP_001223668.1 or WP_001125061.1 or IEK_RS14085 or IEK_RS13085

78. 5-Nucleotidase (XMP), EC 3.1.3.5
   H2O + Xanthosine 5-phosphate => phosphate + xanthosine  (cytosol)
   Genes: IEK_RS11980 or IEK_RS07190

Genes: IEK_RS07080, WP_001075251.1, IEK_RS09455, IEK_RS13815, WP_002038889.1, WP_000748632.1, IEK_RS12390, WP_000437101.1, 1053192.3.5242_17.peg, IEK_RS25970, WP_001048991.1, IEK_RS21045, WP_000219292.1, IEK_RS04785, IEK_RS07220, WP_000067046.1, WP_000153580.1, 1053192.3.4059.peg, 1053192.3.96.peg, IEK_RS01150, WP_000853587.1, WP_000412333.1, IEK_RS04555, IEK_RS05720, IEK_RS12470, IEK_RS12220, WP_000107737.1, WP_000537080.1, WP_001080560.1, WP_000361259.1, IEK_RS19530, WP_000148219.1, IEK_RS00305, IEK_RS00310, IEK_RS08375, WP_001257739.1, IEK_RS00255, WP_000677211.1, WP_000280856.1, IEK_RS01190, WP_000380522.1, IEK_RS19695, IEK_RS03025, IEK_RS07260, IEK_RS07265, WP_001243092.1, WP_002093789.1, IEK_RS17970, WP_000110704.1, WP_001078444.1, 1053192.3.107.peg, 1053192.3.67_17.peg, IEK_RS02215, IEK_RS15690, IEK_RS10105, IEK_RS27810, WP_001125061.1, WP_001223668.1, IEK_RS14085, IEK_RS13085, 1053192.3.5123_19.peg, WP_001114490.1, IEK_RS19440, WP_000415890.1, 1053192.3.3965_16.peg, IEK_RS11980, IEK_RS07190, WP_000815932.1, IEK_RS13310, IEK_RS27375, IEK_RS28255, IEK_RS20280, IEK_RS20265, IEK_RS09855, WP_000941742.1, 1053192.3.4705_11.peg, 1053192.3.4707_4.peg, 1053192.3.3336_20.peg, IEK_RS19945, WP_000803970.1